Arginine and proline metabolism in an organism or community that the file does not name
Subsystem of SRR9275034.asm1 (Gibbons-Lab/2021_microbiome_course_data), a genome-scale metabolic model of an organism or community that the file does not name. It holds 29 reactions and 19 genes.
The model file names no subsystems; reactions are grouped by the subsystem or pathway that their identifiers have in BiGG, VMH, KEGG or MetaCyc, so a group may be only a fragment of its pathway.

1. 4-aminobutyrate transaminase, EC 2.6.1.19
   4-Aminobutanoate + 2-Oxoglutarate → L-Glutamate + Succinic semialdehyde  (cytosol)
   Genes: k141_52_50

2. N-acetylglutamate synthase, EC 2.3.1.1
   Acetyl-CoA + L-Glutamate → N-Acetyl-L-glutamate + CoA + H+  (cytosol)
   Genes: k141_52_48 or k141_52_49

3. Acetylglutamate kinase, EC 2.7.2.8
   N-Acetyl-L-glutamate + ATP → N-Acetyl-L-glutamyl 5-phosphate + ADP  (cytosol)
   Genes: k141_52_49

4. N-acetyl-g-glutamyl-phosphate reductase, EC 1.2.1.38
   N-Acetyl-L-glutamate 5-semialdehyde + NADP+ + Phosphate ⇌ N-Acetyl-L-glutamyl 5-phosphate + H+ + NADPH  (cytosol)
   Genes: k141_52_47

5. Acetylornithine transaminase, EC 2.6.1.11
   N2-Acetyl-L-ornithine + 2-Oxoglutarate ⇌ N-Acetyl-L-glutamate 5-semialdehyde + L-Glutamate  (cytosol)
   Genes: k141_52_50

6. Glutamate 5-kinase, EC 2.7.2.11
   ATP + L-Glutamate → ADP + L-Glutamate 5-phosphate  (cytosol)
   Genes: k141_35_94 or k141_52_83

7. Glutamate-5-semialdehyde dehydrogenase, EC 1.2.1.41
   L-Glutamate 5-phosphate + H+ + NADPH → L-Glutamate 5-semialdehyde + NADP+ + Phosphate  (cytosol)
   Genes: k141_52_83

8. L-glutamate 5-semialdehyde dehydratase (spontaneous)
   L-Glutamate 5-semialdehyde → 1-Pyrroline-5-carboxylate + H2O + H+  (cytosol)
   Genes: none (spontaneous)

9. Pyrroline-5-carboxylate reductase, EC 1.5.1.2
   1-Pyrroline-5-carboxylate + 2 H+ + NADPH → NADP+ + L-Proline  (cytosol)
   Genes: k141_49_19

10. Pyrroline-5-carboxylate reductase(nadh), EC 1.5.1.2, 1.5.99.8
   1-Pyrroline-5-carboxylate + 2 H+ + NADH → NAD+ + L-Proline  (cytosol)
   Genes: k141_49_19

11. Ornithine transaminase, EC 2.6.1.13
   2-Oxoglutarate + Ornithine ⇌ L-Glutamate 5-semialdehyde + L-Glutamate  (cytosol)
   Genes: k141_52_50

12. Glutamate 5 semialdehyde dehydrogenase, EC 1.2.1.41
   L-Glutamate 5-phosphate + H+ + NADH → L-Glutamate 5-semialdehyde + NAD+ + Phosphate  (cytosol)
   Genes: k141_52_83

13. Succinate-semialdehyde dehydrogenase (NAD), EC 1.2.1.16, 1.2.1.24
   H2O + NAD+ + Succinic semialdehyde → 2 H+ + NADH + Succinate  (cytosol)
   Genes: k141_35_168

14. Succinate-semialdehyde dehydrogenase (NADP), EC 1.2.1.16, 1.2.1.79
   H2O + NADP+ + Succinic semialdehyde → 2 H+ + NADPH + Succinate  (cytosol)
   Genes: k141_35_168

15. Acetylornithine deacetylase, EC 3.5.1.14, 3.5.1.16
   N2-Acetyl-L-ornithine + H2O → Acetate + Ornithine  (cytosol)
   Genes: k141_40_218 or k141_52_48

16. Ornithine carbamoyltransferase, EC 2.1.3.3
   Carbamoyl phosphate + Ornithine ⇌ L-Citrulline + H+ + Phosphate  (cytosol)
   Genes: k141_52_51

17. Argininosuccinate synthase, EC 6.3.4.5
   L-Aspartate + ATP + L-Citrulline → AMP + N(omega)-(L-Arginino)succinate + H+ + Diphosphate  (cytosol)
   Genes: k141_52_53 or k141_52_54

18. Argininosuccinate lyase, EC 4.3.2.1
   N(omega)-(L-Arginino)succinate ⇌ L-Arginine + Fumarate  (cytosol)
   Genes: k141_49_72 or k141_52_54

19. L Arginine pyruvate transaminase, EC 2.6.1.84
   L-Arginine + Pyruvate ⇌ 2-Oxoarginine + L-Alanine  (cytosol)
   Genes: k141_35_95

20. Adenosylmethionine decarboxylase, EC 4.1.1.50
   S-Adenosyl-L-methionine + H+ → S-Adenosylmethioninamine + CO2  (cytosol)

21. Spermidine synthase, EC 2.5.1.16
   S-Adenosylmethioninamine + Putrescine → 5-Methylthioadenosine + H+ + Spermidine  (cytosol)

22. Methylthioadenosine nucleosidase, EC 3.2.2.16, 3.2.2.9
   5-Methylthioadenosine + H2O → 5-Methylthio-D-ribose + Adenine  (cytosol)
   Genes: k141_35_125

23. 5-methylthioribose kinase, EC 2.7.1.100
   5-Methylthio-D-ribose + ATP → 5-Methylthio-5-deoxy-D-ribose 1-phosphate + ADP + H+  (cytosol)

24. 5-methylthioribose-1-phosphate isomerase, EC 5.3.1.23
   5-Methylthio-5-deoxy-D-ribose 1-phosphate ⇌ 5-Methylthio-5-deoxy-D-ribulose 1-phosphate  (cytosol)

25. Carbamoyl-phosphate synthase (glutamine-hydrolysing), EC 6.3.5.5
   2 ATP + L-Glutamine + H2O + Bicarbonate → 2 ADP + Carbamoyl phosphate + L-Glutamate + 2 H+ + Phosphate  (cytosol)
   Genes: k141_43_110 or k141_49_91 or k141_49_92 or (k141_35_63 and k141_49_91) or (k141_49_91 and k141_49_92)

26. L erythro 4 Hydroxyglutamate2 oxoglutarate aminotransferase, EC 2.6.1.23
   2-Oxoglutarate + L erythro 4 Hydroxyglutamate → 4 Hydroxy 2 oxoglutarate + L-Glutamate  (cytosol)
   Genes: k141_35_95

27. L hydroxyproline reductase  NADP, EC 1.5.1.12, 1.5.1.2
   L 1 Pyrroline 3 hydroxy 5 carboxylate + 2 H+ + NADPH ⇌ Trans 4 Hydroxy L proline + NADP+  (cytosol)
   Genes: k141_49_19

28. Trans-4-Hydroxy-L-proline:NAD+ 5-oxidoreductase Arginine and proline metabolism EC:1.5.1.2, EC 1.5.1.12
   Trans 4 Hydroxy L proline + NAD+ ⇌ L 1 Pyrroline 3 hydroxy 5 carboxylate + 2 H+ + NADH  (cytosol)
   Genes: k141_49_19

29. L-1-pyrroline-3-hydroxy-5-carboxylate dehydrogenase, EC 1.2.1.88, 1.5.1.12
   L 1 Pyrroline 3 hydroxy 5 carboxylate + 2 H2O + NAD+ → L erythro 4 Hydroxyglutamate + H+ + NADH  (cytosol)